AGORA2 Escherichia coli PA42: Propanoate metabolism
Organism: Escherichia coli PA42
11 reactions and 12 genes.

- Acetoacetate + ATP + CoA => Acetoacetyl-CoA + AMP + Diphosphate in the cytosol. Acetoacetyl Coenzyme A:Acetate Coa-Transferase (EC 6.2.1.16), encoded by ECPA42_RS12915 and unknown gene. Rhea 16120; KEGG R01357; MetaNetX MNXR95136.
- Succinyl-CoA <=> (R)-methylmalonyl-CoA(5-) in the cytosol. Methylmalonyl-CoA mutase (EC 5.4.99.2), encoded by ECPA42_RS06865. MetaNetX MNXR3604.
- 2-Oxobutanoate + CoA => Formate + Propanoyl-CoA in the cytosol. 2-Oxobutanoate formate lyase (EC 2.3.1.54), encoded by (ECPA42_RS05880 or ECPA42_RS01560) or ECPA42_RS05880. MetaNetX MNXR3938.
- H2O + Oxaloacetate + Propanoyl-CoA => 2-methylcitrate(3-) + CoA + H+ in the cytosol. 2-Methylcitrate Synthase (EC 2.3.3.5), encoded by ECPA42_RS22460. Rhea 23783; KEGG R00931; MetaNetX MNXR101417.
- 2-methylcitrate(3-) => (Z)-but-2-ene-1,2,3-tricarboxylate + H2O in the cytosol. 2-methylcitrate dehydratase (EC 4.2.1.79), encoded by ECPA42_RS22455. MetaNetX MNXR33677.
- (Z)-but-2-ene-1,2,3-tricarboxylate + H2O => (2S,3R)-3-hydroxybutane-1,2,3-tricarboxylate in the cytosol. 2-methylisocitrate dehydratase (EC 4.2.1.99), no gene assigned.
- (2S,3R)-3-hydroxybutane-1,2,3-tricarboxylate <=> Pyruvate + Succinate in the cytosol. methylisocitrate lyase (EC 4.1.3.30), encoded by ECPA42_RS22465. MetaNetX MNXR3442.
- phosphate + Propanoyl-CoA => CoA + Propanoyl phosphate in the cytosol. Phosphate acetyltransferase (EC 2.3.1.8), encoded by ECPA42_RS10040. MetaNetX MNXR4501.
- ADP + Propanoyl phosphate <=> ATP + Propionate in the cytosol. Propionate kinase (EC 2.7.2.1), encoded by (ECPA42_RS05875 or ECPA42_RS10045) or ECPA42_RS05875. MetaNetX MNXR4375.
- ATP + CoA + Propionate => ADP + phosphate + Propanoyl-CoA in the cytosol. Acetate Coenzyme A Ligase (ADP-Forming) (EC 6.2.1.13), encoded by ECPA42_RS22450 and ECPA42_RS00965. MetaNetX MNXR95221.
- ATP + CoA + Propionate => AMP + Propanoyl-CoA + Diphosphate in the cytosol. Acetyl Coenzyme A Synthase (Propionate) (EC 6.2.1.17), encoded by ECPA42_RS22450. MetaNetX MNXR95222.

Genes: ECPA42_RS12915, ECPA42_RS22450, ECPA42_RS00965, ECPA42_RS22455, ECPA42_RS22465, ECPA42_RS22460, ECPA42_RS06865, ECPA42_RS05880, ECPA42_RS01560, ECPA42_RS05875, ECPA42_RS10045, ECPA42_RS10040